One subsystem of HOT1A3_6OrMore_gapfill_model_SEED_model (wosnat/HOT1A3-model), a genome-scale metabolic model of an organism or community that the file does not name: 4 reactions and 2 genes.
The model file names no subsystems; reactions are grouped by the subsystem or pathway that their identifiers have in BiGG, VMH, KEGG or MetaCyc, so a group may be only a fragment of its pathway.

- Pyruvate + H+ + Glyceraldehyde3-phosphate => CO2 + 1-deoxy-D-xylulose5-phosphate in the cytosol_0. 1-Deoxy-D-xylulose-5-phosphate pyruvate-lyase (carboxylating) (EC 2.2.1.7), encoded by ACZ81_RS13000.
- H+ + 4-Amino-5-phosphomethyl-2-methylpyrimidine + ATP => ADP + 4-Amino-2-methyl-5-diphosphomethylpyrimidine in the cytosol_0. ATP:4-amino-2-methyl-5-phosphomethylpyrimidine phosphotransferase (EC 2.7.4.7), encoded by unknown gene.
- 4-Methyl-5--2-phosphoethyl-thiazole + 4-Amino-2-methyl-5-diphosphomethylpyrimidine => PPi + Thiamine phosphate in the cytosol_0. 2 methyl 4 amino 5 hydroxymethylpyrimidine diphosphate 4 methyl 5 2 phosphoethyl thiazole 2 methyl 4 aminopyridine 5 methenyltransferase (EC 2.5.1.3), encoded by unknown gene.
- ATP + H+ + Thiamine phosphate => ADP + TPP in the cytosol_0. ATP:thiamin-phosphate phosphotransferase (EC 2.7.4.16), encoded by ACZ81_RS13015.

Subsystem: Thiamine metabolism